Glyoxylate Metabolism in an organism or community that the file does not name
Subsystem of iECBD_1354 (pascalaldo/bigg_models_data), a genome-scale metabolic model of an organism or community that the file does not name. It holds 4 reactions and 4 genes.
The model file names no subsystems; reactions are grouped by the subsystem or pathway that their identifiers have in BiGG, VMH, KEGG or MetaCyc, so a group may be only a fragment of its pathway.

1. glyoxalate carboligase, EC 4.1.1.47
   2 Glyoxylate + H+ → 2-Hydroxy-3-oxopropanoate + CO2  (cytosol)
   Genes: ECBD_3150

2. glycerate kinase, EC 2.7.1.31
   ATP + (R)-Glycerate → 3-Phospho-D-glycerate + ADP + H+  (cytosol)
   Genes: ECBD_3144

3. Glycolate dehydrogenase (NAD), EC 1.1.1.26, 1.1.1.29, 1.1.1.79
   Glyoxylate + H+ + Nicotinamide adenine dinucleotide - reduced → Glycolate + Nicotinamide adenine dinucleotide  (cytosol)
   Genes: ECBD_0184 or ECBD_2566

4. Glycolate dehydrogenase (NADP), EC 1.1.1.79
   Glyoxylate + H+ + Nicotinamide adenine dinucleotide phosphate - reduced → Glycolate + Nicotinamide adenine dinucleotide phosphate  (cytosol)
   Genes: ECBD_2566 or ECBD_0184

Genes: ECBD_3150, ECBD_3144, ECBD_0184, ECBD_2566